A KEGG organism pathway
Organism: Mycobacterium tuberculosis CCDC5079 (Prokaryotes > Bacteria > Actinomycetota > Mycobacterium)
The steps and any description are KEGG's general ones. This genome's genes are matched to them by orthology.

Reaction sequence 1
1) Acetyl-CoA + Oxaloacetate <=> Citrate. Citrate + CoA <=> Acetyl-CoA + H2O + Oxaloacetate (R00351, EC 2.3.3.1, 2.3.3.5). Catalysed by citrate synthase: gltA1 (CFBS_1200), citA (CFBS_0935), gltA2 (CFBS_0942).
2) Citrate <=> Isocitrate. Citrate <=> cis-Aconitate + H2O (R01325, EC 4.2.1.3). Catalysed by aconitate hydratase: acn (CFBS_1572). Then: Isocitrate <=> cis-Aconitate + H2O (R01900, EC 4.2.1.3). Catalysed by aconitate hydratase: acn. Alternatively: Citrate <=> Isocitrate (R01324, EC 4.2.1.3). Catalysed by aconitate hydratase: acn.
3) Isocitrate => 2-Oxoglutarate. Isocitrate + NADP+ <=> Oxalosuccinate + NADPH + H+ (R01899, EC 1.1.1.42). Catalysed by isocitrate dehydrogenase: icd1 (CFBS_0073), icd2 (CFBS_3537). Then: Oxalosuccinate <=> 2-Oxoglutarate + CO2 (R00268, EC 1.1.1.42). Catalysed by isocitrate dehydrogenase: icd1, icd2. Alternatively: Isocitrate + NADP+ <=> 2-Oxoglutarate + CO2 + NADPH + H+ (R00267, EC 1.1.1.42). Catalysed by isocitrate dehydrogenase: icd1, icd2.
4) 2-Oxoglutarate + Enzyme N6-(lipoyl)lysine => [Dihydrolipoyllysine-residue succinyltransferase] S-succinyldihydrolipoyllysine. 2-Oxoglutarate + Thiamin diphosphate <=> 3-Carboxy-1-hydroxypropyl-ThPP + CO2 (R00621, EC 1.2.4.2). Catalysed by multifunctional 2-oxoglutarate metabolism enzyme: kgd (CFBS_1328). Then: 3-Carboxy-1-hydroxypropyl-ThPP + Enzyme N6-(lipoyl)lysine <=> [Dihydrolipoyllysine-residue succinyltransferase] S-succinyldihydrolipoyllysine + Thiamin diphosphate (R03316, EC 1.2.4.2). Catalysed by multifunctional 2-oxoglutarate metabolism enzyme: kgd. Alternatively: 2-Oxoglutarate + Enzyme N6-(lipoyl)lysine <=> [Dihydrolipoyllysine-residue succinyltransferase] S-succinyldihydrolipoyllysine + CO2 (R01700, EC 1.2.4.2). Catalysed by multifunctional 2-oxoglutarate metabolism enzyme: kgd.
5) [Dihydrolipoyllysine-residue succinyltransferase] S-succinyldihydrolipoyllysine <=> Succinyl-CoA + Enzyme N6-(dihydrolipoyl)lysine. Succinyl-CoA + Enzyme N6-(dihydrolipoyl)lysine <=> CoA + [Dihydrolipoyllysine-residue succinyltransferase] S-succinyldihydrolipoyllysine (R02570, EC 2.3.1.61). Catalysed by multifunctional 2-oxoglutarate metabolism enzyme: kgd.
6) Enzyme N6-(dihydrolipoyl)lysine <=> Enzyme N6-(lipoyl)lysine. Enzyme N6-(dihydrolipoyl)lysine + NAD+ <=> Enzyme N6-(lipoyl)lysine + NADH + H+ (R07618, EC 1.8.1.4). Catalysed by dihydrolipoyl dehydrogenase: lpd (CFBS_0480).
  Alternative to steps 4-5: 2-Oxoglutarate <=> Succinyl-CoA. 2 Reduced ferredoxin + Succinyl-CoA + CO2 + 2 H+ <=> 2 Oxidized ferredoxin + 2-Oxoglutarate + CoA (R01197, EC 1.2.7.11, 1.2.7.3). Catalysed by 2-oxoglutarate/2-oxoacid ferredoxin oxidoreductase subunit alpha: CFBS_2601; 2-oxoglutarate/2-oxoacid ferredoxin oxidoreductase subunit beta: CFBS_2600.
7) Succinyl-CoA <=> Succinate. ATP + Succinate + CoA <=> ADP + Orthophosphate + Succinyl-CoA (R00405, EC 6.2.1.5). Catalysed by succinyl-CoA synthetase alpha subunit: sucD (CFBS_1002); succinyl-CoA synthetase beta subunit: sucC (CFBS_1001).
8) Succinate <=> Fumarate. Quinone + Succinate <=> Hydroquinone + Fumarate (R02164, EC 1.3.5.1). Catalysed by succinate dehydrogenase flavoprotein subunit: CFBS_0265, sdhA (CFBS_3511); succinate dehydrogenase iron-sulfur subunit: CFBS_0264, sdhB (CFBS_3512); succinate dehydrogenase cytochrome b subunit: sdhC (CFBS_3509); succinate dehydrogenase membrane anchor subunit: sdhD (CFBS_3510); succinate dehydrogenase flavoprotein subunit: frdA (CFBS_1655); succinate dehydrogenase iron-sulfur subunit: frdB (CFBS_1656); succinate dehydrogenase subunit C: frdC (CFBS_1657); succinate dehydrogenase subunit D: frdD (CFBS_1658).
9) Fumarate <=> (S)-Malate. (S)-Malate <=> Fumarate + H2O (R01082, EC 4.2.1.2). Catalysed by fumarate hydratase, class II: fumC (CFBS_1165).
10) (S)-Malate => Oxaloacetate. (S)-Malate + NAD+ <=> Oxaloacetate + NADH + H+ (R00342, EC 1.1.1.37). Catalysed by malate dehydrogenase: mdh (CFBS_1320). Alternatively: (S)-Malate + Quinone <=> Oxaloacetate + Hydroquinone (R00361, EC 1.1.5.4). Catalysed by malate dehydrogenase (quinone): mqo (CFBS_3007).

Reaction sequence 2
1) Pyruvate + Thiamin diphosphate => 2-(alpha-Hydroxyethyl)thiamine diphosphate. Pyruvate + Thiamin diphosphate <=> 2-(alpha-Hydroxyethyl)thiamine diphosphate + CO2 (R00014, EC 1.2.4.1). Catalysed by pyruvate dehydrogenase E1 component: aceE (CFBS_2373).
2) 2-(alpha-Hydroxyethyl)thiamine diphosphate + Enzyme N6-(lipoyl)lysine <=> [Dihydrolipoyllysine-residue acetyltransferase] S-acetyldihydrolipoyllysine + Thiamin diphosphate (R03270, EC 1.2.4.1). Catalysed by pyruvate dehydrogenase E1 component: aceE.
3) [Dihydrolipoyllysine-residue acetyltransferase] S-acetyldihydrolipoyllysine <=> Acetyl-CoA + Enzyme N6-(dihydrolipoyl)lysine. Acetyl-CoA + Enzyme N6-(dihydrolipoyl)lysine <=> CoA + [Dihydrolipoyllysine-residue acetyltransferase] S-acetyldihydrolipoyllysine (R02569, EC 2.3.1.12). Catalysed by pyruvate dehydrogenase E2 component (dihydrolipoyllysine-residue acetyltransferase): dlaT (CFBS_2344).
  Alternative to steps 1-3: Pyruvate => Acetyl-CoA. Pyruvate + CoA + NAD+ <=> Acetyl-CoA + CO2 + NADH + H+ (R00209, EC 1.2.1.104). Catalysed by pyruvate dehydrogenase E1 component: aceE; dihydrolipoyl dehydrogenase: lpd; pyruvate dehydrogenase E2 component (dihydrolipoyllysine-residue acetyltransferase): dlaT. Alternatively: 2 Reduced ferredoxin + Acetyl-CoA + CO2 + 2 H+ <=> 2 Oxidized ferredoxin + Pyruvate + CoA (R01196, EC 1.2.7.11). Catalysed by 2-oxoglutarate/2-oxoacid ferredoxin oxidoreductase subunit alpha: CFBS_2601; 2-oxoglutarate/2-oxoacid ferredoxin oxidoreductase subunit beta: CFBS_2600.
4) Enzyme N6-(dihydrolipoyl)lysine <=> Enzyme N6-(lipoyl)lysine. Reaction R07618 (lpd), as in step 6 of reaction sequence 1.

Further reactions
  Oxaloacetate => Phosphoenolpyruvate. GTP + Oxaloacetate <=> GDP + Phosphoenolpyruvate + CO2 (R00431, EC 4.1.1.32). Catalysed by phosphoenolpyruvate carboxykinase (GTP): pckA (CFBS_0227).
  Oxaloacetate => Phosphoenolpyruvate. ITP + Oxaloacetate <=> IDP + Phosphoenolpyruvate + CO2 (R00726, EC 4.1.1.32). Catalysed by phosphoenolpyruvate carboxykinase (GTP): pckA.
  Pyruvate => Oxaloacetate. ATP + Pyruvate + HCO3- <=> ADP + Orthophosphate + Oxaloacetate (R00344, EC 6.4.1.1). Catalysed by pyruvate carboxylase: pca (CFBS_3129).

Compounds on the reference map, across all species
Pyruvate; Acetyl-CoA; 2-Oxoglutarate; Oxaloacetate; Succinate; Thiamin diphosphate; Phosphoenolpyruvate; Succinyl-CoA; Fumarate; (S)-Malate; Citrate; Isocitrate; cis-Aconitate; 2-(alpha-Hydroxyethyl)thiamine diphosphate; Oxalosuccinate; 3-Carboxy-1-hydroxypropyl-ThPP; Enzyme N6-(lipoyl)lysine; Enzyme N6-(dihydrolipoyl)lysine; [Dihydrolipoyllysine-residue succinyltransferase] S-succinyldihydrolipoyllysine; [Dihydrolipoyllysine-residue acetyltransferase] S-acetyldihydrolipoyllysine

Name of this pathway: Citrate cycle (TCA cycle) - Mycobacterium tuberculosis CCDC5079
KEGG pathway mtur00020
Class: Metabolism > Carbohydrate metabolism

The citrate cycle (TCA cycle, Krebs cycle) is an important aerobic pathway for the final steps of the oxidation of carbohydrates and fatty acids. The cycle starts with acetyl-CoA, the activated form of acetate, derived from glycolysis and pyruvate oxidation for carbohydrates and from beta oxidation of fatty acids. The two-carbon acetyl group in acetyl-CoA is transferred to the four-carbon compound of oxaloacetate to form the six-carbon compound of citrate. In a series of reactions two carbons in citrate are oxidized to CO2 and the reaction pathway supplies NADH for use in the oxidative phosphorylation and other metabolic processes. The pathway also supplies important precursor metabolites including 2-oxoglutarate. At the end of the cycle the remaining four-carbon part is transformed back to oxaloacetate. According to the genome sequence data, many organisms seem to lack genes for the full cycle, but contain genes for specific segments.

Modules complete in this genome
  Citrate cycle, first carbon oxidation, oxaloacetate => 2-oxoglutarate (M00010)
  Citrate cycle, second carbon oxidation, 2-oxoglutarate => oxaloacetate (M00011)
  Gluconeogenesis, oxaloacetate => fructose-6P (M00003)
  Citrate cycle (TCA cycle, Krebs cycle) (M00009)
  Pyruvate oxidation, pyruvate => acetyl-CoA (M00307)
  Methylcitrate cycle (M00982)

Related pathways
  Glycolysis / Gluconeogenesis; Ascorbate and aldarate metabolism; Fatty acid biosynthesis; Fatty acid degradation; Oxidative phosphorylation; Arginine biosynthesis; Alanine, aspartate and glutamate metabolism; Valine, leucine and isoleucine degradation; Tyrosine metabolism; D-Amino acid metabolism; Glyoxylate and dicarboxylate metabolism
